Lactobacillus plantarum strain SNU.Lp177 (Tjmoutinho/Lactobacillus): Transport
Organism: Lactiplantibacillus plantarum
104 reactions and 110 genes.
The model file names no subsystems; reactions are grouped by the subsystem or pathway that their identifiers have in BiGG, VMH, KEGG or MetaCyc, so a group may be only a fragment of its pathway.

1. hydrogenase (ubiquinone-8: 2 protons) (rxn10118_c), EC 1.18.99.1
   2 H+ [cytosol] + H2 [cytosol] + Ubiquinone-8 [cytosol] -> 2 H+ [extracellular] + Ubiquinol-8 [cytosol]
   Genes: 1590_._151_._peg_._399

2. L-methionine R-oxide transport via ABC system (rxn05614_c)
   H2O [cytosol] + ATP [cytosol] + L-methionine R-oxide [extracellular] -> ADP [cytosol] + Phosphate [cytosol] + H+ [cytosol] + L-methionine R-oxide [cytosol]
   Genes: (1590_._151_._peg_._1252 or 1590_._151_._peg_._2433 or 1590_._151_._peg_._2776) and (1590_._151_._peg_._1254 or 1590_._151_._peg_._2434 or 1590_._151_._peg_._2777)

3. Lead (Pb+2) ABC transporter (rxn10344_c)
   H2O [cytosol] + ATP [cytosol] + Pb [cytosol] -> ADP [cytosol] + Phosphate [cytosol] + H+ [cytosol] + Pb [extracellular]
   Genes: 1590_._151_._peg_._2474 or 1590_._151_._peg_._432 or 1590_._151_._peg_._464

4. glycine transport in/out via proton symport (rxn05582_c), EC 2.A.3.1.-
   Glycine [extracellular] + H+ [extracellular] <-> Glycine [cytosol] + H+ [cytosol]
   Genes: 1590_._151_._peg_._2220 or 1590_._151_._peg_._2337 or 1590_._151_._peg_._443

5. oligopeptide-transporting ATPase (rxn05542_c), EC 3.6.3.23, 3.A.1.5.-
   H2O [cytosol] + ATP [cytosol] + L-alanylglycine [extracellular] -> ADP [cytosol] + Phosphate [cytosol] + H+ [cytosol] + L-alanylglycine [cytosol]
   Genes: 1590_._151_._peg_._248 or 1590_._151_._peg_._250 or 1590_._151_._peg_._249 or (1590_._151_._peg_._1130 or 1590_._151_._peg_._1131 or 1590_._151_._peg_._117 or 1590_._151_._peg_._1509 or 1590_._151_._peg_._252 or 1590_._151_._peg_._2704 or 1590_._151_._peg_._3096 or 1590_._151_._peg_._98)

6. Dipeptide transport via ABC system (ala-thr) (rxn05545_c), EC 3.A.1.5.-
   H2O [cytosol] + ATP [cytosol] + ala-L-Thr-L [extracellular] -> ADP [cytosol] + Phosphate [cytosol] + H+ [cytosol] + ala-L-Thr-L [cytosol]
   Genes: 1590_._151_._peg_._248 or 1590_._151_._peg_._250 or 1590_._151_._peg_._249 or (1590_._151_._peg_._1130 or 1590_._151_._peg_._1131 or 1590_._151_._peg_._117 or 1590_._151_._peg_._1509 or 1590_._151_._peg_._252 or 1590_._151_._peg_._2704 or 1590_._151_._peg_._3096 or 1590_._151_._peg_._98)

7. Dipeptide transport via ABC system (ala-glu) (rxn05541_c), EC 3.A.1.5.-
   H2O [cytosol] + ATP [cytosol] + ala-L-glu-L [extracellular] -> ADP [cytosol] + Phosphate [cytosol] + H+ [cytosol] + ala-L-glu-L [cytosol]
   Genes: 1590_._151_._peg_._248 or 1590_._151_._peg_._250 or 1590_._151_._peg_._249 or (1590_._151_._peg_._1130 or 1590_._151_._peg_._1131 or 1590_._151_._peg_._117 or 1590_._151_._peg_._1509 or 1590_._151_._peg_._252 or 1590_._151_._peg_._2704 or 1590_._151_._peg_._3096 or 1590_._151_._peg_._98)

8. salicin transport via PEP:Pyr PTS (rxn05647_c)
   Phosphoenolpyruvate [cytosol] + Salicin [extracellular] <-> Pyruvate [cytosol] + Salicin-6P [cytosol]
   Genes: (1590_._151_._peg_._2597 or 1590_._151_._peg_._2874 or 1590_._151_._peg_._800 or 1590_._151_._peg_._804) and (1590_._151_._peg_._2597 or 1590_._151_._peg_._800 or 1590_._151_._peg_._804) and (1590_._151_._peg_._2597 or 1590_._151_._peg_._800 or 1590_._151_._peg_._804) and 1590_._151_._peg_._242

9. D-glucosamine transport via PEP:Pyr PTS (rxn05569_c)
   Phosphoenolpyruvate [cytosol] + GLUM [extracellular] <-> Pyruvate [cytosol] + D-Glucosamine phosphate [cytosol]
   Genes: 1590_._151_._peg_._242

10. D-fructose transport via PEP:Pyr PTS (rxn05560_c)
   Phosphoenolpyruvate [cytosol] + D-Fructose [extracellular] <-> Pyruvate [cytosol] + D-fructose-1-phosphate [cytosol]
   Genes: 1590_._151_._peg_._242 and 1590_._151_._peg_._595 and 1590_._151_._peg_._595 and 1590_._151_._peg_._595

11. mannitol transport via PEP:Pyr PTS (rxn05617_c)
   Phosphoenolpyruvate [cytosol] + D-Mannitol [extracellular] <-> Pyruvate [cytosol] + D-mannitol-1-phosphate [cytosol]
   Genes: 1590_._151_._peg_._1157 and 1590_._151_._peg_._1157 and 1590_._151_._peg_._1159 and 1590_._151_._peg_._242

12. maltose transport via PEP:Pyr PTS (rxn05607_c)
   Phosphoenolpyruvate [cytosol] + Maltose [extracellular] <-> Pyruvate [cytosol] + maltose-6-phosphate [cytosol]
   Genes: 1590_._151_._peg_._242

13. sucrose transport via PEP:Pyr PTS (rxn05655_c)
   Phosphoenolpyruvate [cytosol] + Sucrose [extracellular] <-> Pyruvate [cytosol] + 6-Phosphosucrose [cytosol]
   Genes: 1590_._151_._peg_._242 and 1590_._151_._peg_._3020 and 1590_._151_._peg_._3020

14. Galactitol transport via PEP:Pyr PTS (rxn05567_c)
   Phosphoenolpyruvate [cytosol] + Dulcose [extracellular] <-> Pyruvate [cytosol] + Galactitol 1-phosphate [cytosol]
   Genes: 1590_._151_._peg_._242 and 1590_._151_._peg_._821 and 1590_._151_._peg_._822

15. N-Acetyl-D-glucosamine transport via PEP:Pyr PTS (rxn05485_c)
   Phosphoenolpyruvate [cytosol] + N-Acetyl-D-glucosamine [extracellular] <-> Pyruvate [cytosol] + N-Acetyl-D-glucosamine 6-phosphate [cytosol]
   Genes: (1590_._151_._peg_._1113 or 1590_._151_._peg_._1568) and (1590_._151_._peg_._1113 or 1590_._151_._peg_._1568) and 1590_._151_._peg_._242

16. arbutin transport via PEP:Pyr PTS (rxn05501_c)
   Phosphoenolpyruvate [cytosol] + Ursin [extracellular] <-> Pyruvate [cytosol] + Arbutin-6P [cytosol]
   Genes: (1590_._151_._peg_._2597 or 1590_._151_._peg_._2874 or 1590_._151_._peg_._800 or 1590_._151_._peg_._804) and (1590_._151_._peg_._2597 or 1590_._151_._peg_._800 or 1590_._151_._peg_._804) and (1590_._151_._peg_._2597 or 1590_._151_._peg_._800 or 1590_._151_._peg_._804) and 1590_._151_._peg_._242

17. D-sorbitol transport via PEP:Pyr PTS (rxn10184_c)
   Phosphoenolpyruvate [cytosol] + Sorbitol [extracellular] <-> Pyruvate [cytosol] + Sorbitol 6-phosphate [cytosol]
   Genes: 1590_._151_._peg_._242 and 1590_._151_._peg_._839 and 1590_._151_._peg_._841

18. D-mannose transport via PEP:Pyr PTS (rxn05610_c)
   Phosphoenolpyruvate [cytosol] + D-Mannose [extracellular] <-> Pyruvate [cytosol] + D-mannose-6-phosphate [cytosol]
   Genes: 1590_._151_._peg_._934 or ((1590_._151_._peg_._930 or 1590_._151_._peg_._931 or 1590_._151_._peg_._936) and (1590_._151_._peg_._930 or 1590_._151_._peg_._931 or 1590_._151_._peg_._936) and 1590_._151_._peg_._242 and 1590_._151_._peg_._935)

19. D-glucose transport via PEP:Pyr PTS (rxn05226_c)
   D-Glucose [extracellular] + Phosphoenolpyruvate [cytosol] <-> Pyruvate [cytosol] + D-glucose-6-phosphate [cytosol]
   Genes: 1590_._151_._peg_._242

20. trehalose transport via PEP:Pyr PTS (rxn02005_c)
   Phosphoenolpyruvate [cytosol] + TRHL [extracellular] <-> Pyruvate [cytosol] + Trehalose 6-phosphate [cytosol]
   Genes: (1590_._151_._peg_._1177 or 1590_._151_._peg_._1179 or 1590_._151_._peg_._3211) and (1590_._151_._peg_._1177 or 1590_._151_._peg_._1179 or 1590_._151_._peg_._3211) and 1590_._151_._peg_._242

21. cellobiose transport via PEP:Pyr PTS (rxn05518_c)
   Phosphoenolpyruvate [cytosol] + CELB [extracellular] <-> Pyruvate [cytosol] + cellobiose 6-phoshate [cytosol]
   Genes: ((1590_._151_._peg_._1197 or 1590_._151_._peg_._1436 or 1590_._151_._peg_._1439 or 1590_._151_._peg_._1881 or 1590_._151_._peg_._1915 or 1590_._151_._peg_._2873 or 1590_._151_._peg_._352 or 1590_._151_._peg_._788) and (1590_._151_._peg_._1694 or 1590_._151_._peg_._2875)) or (1590_._151_._peg_._1695 or 1590_._151_._peg_._1882 or 1590_._151_._peg_._2874)

22. Cadmium-translocating P-type ATPase (rxn05516_c), EC 3.6.3.3, 3.6.3.46, 3.A.3.-.-
   H2O [cytosol] + ATP [cytosol] + Cd2+ [cytosol] -> ADP [cytosol] + Phosphate [cytosol] + H+ [cytosol] + Cd2+ [extracellular]
   Genes: 1590_._151_._peg_._2474 or 1590_._151_._peg_._432 or 1590_._151_._peg_._464

23. ATP phosphohydrolase (glycerol-3-phosphate-importing) (rxn05158_c), EC 3.6.3.20, 7.6.2.j
   H2O [cytosol] + ATP [cytosol] + Glycerol-3-phosphate [extracellular] -> ADP [cytosol] + Phosphate [cytosol] + H+ [cytosol] + Glycerol-3-phosphate [cytosol]
   Genes: 1590_._151_._peg_._755 or 1590_._151_._peg_._754

24. H2Ot5 (rxn05319_c)
   H2O [cytosol] -> H2O [extracellular]

25. Na+/glutamate symport (rxn05298_c)
   L-Glutamate [extracellular] + Na+ [extracellular] <-> L-Glutamate [cytosol] + Na+ [cytosol]
   Genes: 1590_._151_._peg_._18

26. oligopeptide-transporting ATPase (rxn05539_c), EC 3.6.3.23, 3.A.1.5.-
   H2O [cytosol] + ATP [cytosol] + Cys-Gly [extracellular] -> ADP [cytosol] + Phosphate [cytosol] + H+ [cytosol] + Cys-Gly [cytosol]
   Genes: 1590_._151_._peg_._248 or 1590_._151_._peg_._250 or 1590_._151_._peg_._249 or (1590_._151_._peg_._1130 or 1590_._151_._peg_._1131 or 1590_._151_._peg_._117 or 1590_._151_._peg_._1509 or 1590_._151_._peg_._252 or 1590_._151_._peg_._2704 or 1590_._151_._peg_._3096 or 1590_._151_._peg_._98)

27. D-gluconate transport via proton symport, reversible (rxn05571_c)
   H+ [extracellular] + GLCN [extracellular] <-> H+ [cytosol] + GLCN [cytosol]
   Genes: 1590_._151_._peg_._263

28. Ammonia transport via diffusion (rxn05466_c)
   NH3 [extracellular] <-> NH3 [cytosol]
   Genes: 1590_._151_._peg_._1262

29. iron (II) transport via ABC system (rxn05555_c)
   H2O [cytosol] + ATP [cytosol] + Fe2+ [extracellular] -> ADP [cytosol] + Phosphate [cytosol] + H+ [cytosol] + Fe2+ [cytosol]
   Genes: 1590_._151_._peg_._2105

30. oligopeptide-transporting ATPase (rxn05535_c), EC 3.6.3.23, 3.A.1.5.-
   H2O [cytosol] + ATP [cytosol] + Gly-Met [extracellular] -> ADP [cytosol] + Phosphate [cytosol] + H+ [cytosol] + Gly-Met [cytosol]
   Genes: 1590_._151_._peg_._248 or 1590_._151_._peg_._250 or 1590_._151_._peg_._249 or (1590_._151_._peg_._1130 or 1590_._151_._peg_._1131 or 1590_._151_._peg_._117 or 1590_._151_._peg_._1509 or 1590_._151_._peg_._252 or 1590_._151_._peg_._2704 or 1590_._151_._peg_._3096 or 1590_._151_._peg_._98)

31. phosphate-transporting ATPase (rxn05145_c), EC 3.6.3.27, 3.A.1.7.-, 7.3.2.1
   H2O [cytosol] + ATP [cytosol] + Phosphate [extracellular] <-> ADP [cytosol] + 2 Phosphate [cytosol] + H+ [cytosol]
   Genes: (1590_._151_._peg_._2736 or 1590_._151_._peg_._2737) and (1590_._151_._peg_._2740 or 1590_._151_._peg_._2750) and 1590_._151_._peg_._2738 and 1590_._151_._peg_._2739

32. nonpolar-amino-acid-transporting ATPase (rxn05219_c), EC 3.6.3.22
   H2O [cytosol] + ATP [cytosol] + L-Methionine [extracellular] -> ADP [cytosol] + Phosphate [cytosol] + L-Methionine [cytosol] + H+ [cytosol]
   Genes: (1590_._151_._peg_._1252 or 1590_._151_._peg_._2433 or 1590_._151_._peg_._2776) and (1590_._151_._peg_._1254 or 1590_._151_._peg_._2434 or 1590_._151_._peg_._2777)

33. cytochrome oxidase bo3 (ubiquinol-8: 2.5 protons) (rxn10113_c)
   0.5 O2 [cytosol] + 2.5 H+ [cytosol] + Ubiquinol-8 [cytosol] -> H2O [cytosol] + 2.5 H+ [extracellular] + Ubiquinone-8 [cytosol]
   Genes: 1590_._151_._peg_._398 and 1590_._151_._peg_._399

34. Choline ABC transport (rxn05184_c)
   H2O [cytosol] + ATP [cytosol] + Choline sulfate [extracellular] -> ADP [cytosol] + Phosphate [cytosol] + H+ [cytosol] + Choline sulfate [cytosol]
   Genes: 1590_._151_._peg_._2005

35. zinc transport via ABC system (rxn05150_c), EC 3.A.1.15.-, 7.2.2.s
   H2O [cytosol] + ATP [cytosol] + Zn2+ [extracellular] -> ADP [cytosol] + Phosphate [cytosol] + Zn2+ [cytosol] + H+ [cytosol]
   Genes: 1590_._151_._peg_._1461

36. choline transport via ABC system (rxn05159_c)
   H2O [cytosol] + ATP [cytosol] + Choline [extracellular] -> ADP [cytosol] + Phosphate [cytosol] + H+ [cytosol] + Choline [cytosol]
   Genes: 1590_._151_._peg_._2005

37. oligopeptide-transporting ATPase (rxn05533_c), EC 3.6.3.23, 3.A.1.5.-
   H2O [cytosol] + ATP [cytosol] + ala-L-asp-L [extracellular] -> ADP [cytosol] + Phosphate [cytosol] + H+ [cytosol] + ala-L-asp-L [cytosol]
   Genes: 1590_._151_._peg_._248 or 1590_._151_._peg_._250 or 1590_._151_._peg_._249 or (1590_._151_._peg_._1130 or 1590_._151_._peg_._1131 or 1590_._151_._peg_._117 or 1590_._151_._peg_._1509 or 1590_._151_._peg_._252 or 1590_._151_._peg_._2704 or 1590_._151_._peg_._3096 or 1590_._151_._peg_._98)

38. Gly-Phe ABC transporters (rxn12850_c), EC 3.A.1.5.-
   H2O [cytosol] + ATP [cytosol] + Gly-Phe [extracellular] -> ADP [cytosol] + Phosphate [cytosol] + H+ [cytosol] + Gly-Phe [cytosol]
   Genes: 1590_._151_._peg_._248 or 1590_._151_._peg_._250 or 1590_._151_._peg_._249 or (1590_._151_._peg_._1130 or 1590_._151_._peg_._1131 or 1590_._151_._peg_._117 or 1590_._151_._peg_._1509 or 1590_._151_._peg_._252 or 1590_._151_._peg_._2704 or 1590_._151_._peg_._3096 or 1590_._151_._peg_._98)

39. D-serine transport via proton symport (rxn05649_c), EC 2.A.3.1.-
   H+ [extracellular] + D-Serine [extracellular] <-> H+ [cytosol] + D-Serine [cytosol]
   Genes: 1590_._151_._peg_._2220 or 1590_._151_._peg_._2337 or 1590_._151_._peg_._443

40. SERt2 (rxn05307_c), EC 2.A.42.-.-
   L-Serine [extracellular] + H+ [extracellular] <-> L-Serine [cytosol] + H+ [cytosol]
   Genes: (1590_._151_._peg_._2220 or 1590_._151_._peg_._2337 or 1590_._151_._peg_._443) or 1590_._151_._peg_._1477

41. D-xylose transport in via proton symport (rxn05671_c)
   H+ [extracellular] + Xylose [extracellular] <-> H+ [cytosol] + Xylose [cytosol]
   Genes: 1590_._151_._peg_._1243 or 1590_._151_._peg_._3137

42. ferrichrome transport via ABC system (rxn05188_c)
   H2O [cytosol] + ATP [cytosol] + Ferrichrome [extracellular] -> ADP [cytosol] + Phosphate [cytosol] + H+ [cytosol] + Ferrichrome [cytosol]
   Genes: 1590_._151_._peg_._2520

43. D-methionine transport via ABC system (rxn05183_c), EC 7.4.2.j
   H2O [cytosol] + ATP [cytosol] + D-Methionine [extracellular] -> ADP [cytosol] + Phosphate [cytosol] + H+ [cytosol] + D-Methionine [cytosol]
   Genes: (1590_._151_._peg_._1252 or 1590_._151_._peg_._2433 or 1590_._151_._peg_._2776) and (1590_._151_._peg_._1254 or 1590_._151_._peg_._2434 or 1590_._151_._peg_._2777)

44. Butyro-betaine ABC transport (rxn05193_c)
   H2O [cytosol] + ATP [cytosol] + Butyro-betaine [extracellular] -> ADP [cytosol] + Phosphate [cytosol] + H+ [cytosol] + Butyro-betaine [cytosol]
   Genes: 1590_._151_._peg_._1277 and 1590_._151_._peg_._1277 and 1590_._151_._peg_._1278

45. Gly-Cys ABC transporters (rxn12848_c), EC 3.A.1.5.-
   H2O [cytosol] + ATP [cytosol] + Gly-Cys [extracellular] -> ADP [cytosol] + Phosphate [cytosol] + H+ [cytosol] + Gly-Cys [cytosol]
   Genes: 1590_._151_._peg_._248 or 1590_._151_._peg_._250 or 1590_._151_._peg_._249 or (1590_._151_._peg_._1130 or 1590_._151_._peg_._1131 or 1590_._151_._peg_._117 or 1590_._151_._peg_._1509 or 1590_._151_._peg_._252 or 1590_._151_._peg_._2704 or 1590_._151_._peg_._3096 or 1590_._151_._peg_._98)

46. Xanthine ion-coupled transport (rxn05202_c), EC 2.A.40.-.-
   H+ [extracellular] + XAN [extracellular] <-> H+ [cytosol] + XAN [cytosol]
   Genes: 1590_._151_._peg_._1629

47. oligopeptide-transporting ATPase (rxn05547_c), EC 3.6.3.23, 3.A.1.5.-
   H2O [cytosol] + ATP [cytosol] + Gly-Gln [extracellular] -> ADP [cytosol] + Phosphate [cytosol] + H+ [cytosol] + Gly-Gln [cytosol]
   Genes: 1590_._151_._peg_._248 or 1590_._151_._peg_._250 or 1590_._151_._peg_._249 or (1590_._151_._peg_._1130 or 1590_._151_._peg_._1131 or 1590_._151_._peg_._117 or 1590_._151_._peg_._1509 or 1590_._151_._peg_._252 or 1590_._151_._peg_._2704 or 1590_._151_._peg_._3096 or 1590_._151_._peg_._98)

48. allantoin transport in via proton symport (rxn05682_c)
   H+ [extracellular] + Allantoin [extracellular] <-> H+ [cytosol] + Allantoin [cytosol]
   Genes: 1590_._151_._peg_._472

49. riboflavin transport in via proton symport (rxn05645_c)
   H+ [extracellular] + Riboflavin [extracellular] <-> H+ [cytosol] + Riboflavin [cytosol]
   Genes: 1590_._151_._peg_._2286

50. D-alanine transport via proton symport (rxn05494_c), EC 2.A.3.1.-
   H+ [extracellular] + D-Alanine [extracellular] <-> H+ [cytosol] + D-Alanine [cytosol]
   Genes: (1590_._151_._peg_._2220 or 1590_._151_._peg_._2337 or 1590_._151_._peg_._443) or (1590_._151_._peg_._2220 or 1590_._151_._peg_._2337 or 1590_._151_._peg_._443)

51. cytosine transport in via proton symport (rxn05527_c)
   H+ [extracellular] + Cytosine [extracellular] <-> H+ [cytosol] + Cytosine [cytosol]
   Genes: 1590_._151_._peg_._472

52. Na+/malate symporter (rxn05207_c)
   L-Malate [extracellular] + Na+ [extracellular] <-> L-Malate [cytosol] + Na+ [cytosol]
   Genes: 1590_._151_._peg_._1742 or 1590_._151_._peg_._417

53. Maltose permease MAL31 (rxn05605_c), EC 2.A.56.-.-
   H+ [extracellular] + L-Malate [extracellular] <-> H+ [cytosol] + L-Malate [cytosol]
   Genes: 1590_._151_._peg_._1742 or 1590_._151_._peg_._417

54. Thiamine transporter (rxn09657_c)
   H+ [extracellular] + Thiamin [extracellular] <-> H+ [cytosol] + Thiamin [cytosol]
   Genes: 1590_._151_._peg_._472

55. L-lactate reversible transport via proton symport (rxn05602_c)
   H+ [extracellular] + L-Lactate [extracellular] <-> H+ [cytosol] + L-Lactate [cytosol]
   Genes: 1590_._151_._peg_._2223

56. L-lysine reversible transport via proton symport (rxn09674_c)
   L-Lysine [extracellular] + H+ [extracellular] <-> L-Lysine [cytosol] + H+ [cytosol]
   Genes: 1590_._151_._peg_._1732

57. Glycine betaine transport via ABC system (rxn05181_c), EC 3.A.1.12.-
   H2O [cytosol] + ATP [cytosol] + BET [extracellular] -> ADP [cytosol] + Phosphate [cytosol] + H+ [cytosol] + BET [cytosol]
   Genes: (1590_._151_._peg_._1277 and 1590_._151_._peg_._1277 and 1590_._151_._peg_._1278) or 1590_._151_._peg_._1278

58. Gly-Try ABC transporters (rxn12851_c), EC 3.A.1.5.-
   H2O [cytosol] + ATP [cytosol] + Gly-Tyr [extracellular] -> ADP [cytosol] + Phosphate [cytosol] + H+ [cytosol] + Gly-Tyr [cytosol]
   Genes: 1590_._151_._peg_._248 or 1590_._151_._peg_._250 or 1590_._151_._peg_._249 or (1590_._151_._peg_._1130 or 1590_._151_._peg_._1131 or 1590_._151_._peg_._117 or 1590_._151_._peg_._1509 or 1590_._151_._peg_._252 or 1590_._151_._peg_._2704 or 1590_._151_._peg_._3096 or 1590_._151_._peg_._98)

59. ATP phosphohydrolase (ferric-ion-transporting) (rxn05195_c), EC 3.6.3.30, 7.2.2.e
   H2O [cytosol] + ATP [cytosol] + fe3 [extracellular] -> ADP [cytosol] + Phosphate [cytosol] + H+ [cytosol] + fe3 [cytosol]

60. Proton sodium antiport (rxn05209_c)
   H+ [cytosol] + Na+ [extracellular] <-> H+ [extracellular] + Na+ [cytosol]
   Genes: (1590_._151_._peg_._1903 or 1590_._151_._peg_._25 or 1590_._151_._peg_._832) or (1590_._151_._peg_._1070 or 1590_._151_._peg_._1802 or 1590_._151_._peg_._2600 or 1590_._151_._peg_._2674) or (1590_._151_._peg_._1070 or 1590_._151_._peg_._1802 or 1590_._151_._peg_._2600 or 1590_._151_._peg_._2674)

61. manganese transport in via proton symport (rxn05618_c), EC 2.A.55.-.-
   Mn2+ [extracellular] + H+ [extracellular] -> Mn2+ [cytosol] + H+ [cytosol]
   Genes: 1590_._151_._peg_._1037 or 1590_._151_._peg_._1189 or 1590_._151_._peg_._732

62. cobalt transport in/out via permease (no H+) (rxn10474_c)
   Co2+ [cytosol] <-> Co2+ [extracellular]
   Genes: 1590_._151_._peg_._506

63. arsenobetaine transport in via ABC system (rxn05504_c)
   H2O [cytosol] + ATP [cytosol] + ARSENOBETAINE [extracellular] -> ADP [cytosol] + Phosphate [cytosol] + H+ [cytosol] + ARSENOBETAINE [cytosol]
   Genes: 1590_._151_._peg_._1277 and 1590_._151_._peg_._1277 and 1590_._151_._peg_._1278

64. L-methionine S-oxide transport via ABC system (rxn05613_c)
   H2O [cytosol] + ATP [cytosol] + L-Methionine S-oxide [extracellular] -> ADP [cytosol] + Phosphate [cytosol] + H+ [cytosol] + L-Methionine S-oxide [cytosol]
   Genes: (1590_._151_._peg_._1252 or 1590_._151_._peg_._2433 or 1590_._151_._peg_._2776) and (1590_._151_._peg_._1254 or 1590_._151_._peg_._2434 or 1590_._151_._peg_._2777)

65. Transport of a-ketoglutarate, extracellular (rxn05493_c), EC 2.A.1.6.-
   2-Oxoglutarate [extracellular] + H+ [extracellular] <-> 2-Oxoglutarate [cytosol] + H+ [cytosol]
   Genes: 1590_._151_._peg_._1742 or 1590_._151_._peg_._417

66. Mercury (Hg+2) ABC transporter (rxn10343_c)
   H2O [cytosol] + ATP [cytosol] + Hg2+ [cytosol] -> ADP [cytosol] + Phosphate [cytosol] + H+ [cytosol] + Hg2+ [extracellular]
   Genes: 1590_._151_._peg_._2474 or 1590_._151_._peg_._432 or 1590_._151_._peg_._464

67. oligopeptide-transporting ATPase (rxn05544_c), EC 3.6.3.23, 3.A.1.5.-
   H2O [cytosol] + ATP [cytosol] + Ala-Leu [extracellular] -> ADP [cytosol] + Phosphate [cytosol] + H+ [cytosol] + Ala-Leu [cytosol]
   Genes: 1590_._151_._peg_._248 or 1590_._151_._peg_._250 or 1590_._151_._peg_._249 or (1590_._151_._peg_._1130 or 1590_._151_._peg_._1131 or 1590_._151_._peg_._117 or 1590_._151_._peg_._1509 or 1590_._151_._peg_._252 or 1590_._151_._peg_._2704 or 1590_._151_._peg_._3096 or 1590_._151_._peg_._98)

68. oligopeptide-transporting ATPase (rxn05537_c), EC 3.6.3.23
   H2O [cytosol] + ATP [cytosol] + gly-asp-L [extracellular] -> ADP [cytosol] + Phosphate [cytosol] + H+ [cytosol] + gly-asp-L [cytosol]
   Genes: 1590_._151_._peg_._248 or 1590_._151_._peg_._250 or 1590_._151_._peg_._249 or (1590_._151_._peg_._1130 or 1590_._151_._peg_._1131 or 1590_._151_._peg_._117 or 1590_._151_._peg_._1509 or 1590_._151_._peg_._252 or 1590_._151_._peg_._2704 or 1590_._151_._peg_._3096 or 1590_._151_._peg_._98)

69. cytochrome oxidase bd (menaquinol-8: 2 protons) (rxn10806_c)
   0.5 O2 [cytosol] + 2 H+ [cytosol] + Menaquinol 8 [cytosol] -> H2O [cytosol] + 2 H+ [extracellular] + Menaquinone 8 [cytosol]
   Genes: 1590_._151_._peg_._399 or 1590_._151_._peg_._398

70. monosaccharide-transporting ATPase (rxn05160_c), EC 3.6.3.17
   H2O [cytosol] + ATP [cytosol] + D-Ribose [extracellular] -> ADP [cytosol] + Phosphate [cytosol] + H+ [cytosol] + D-Ribose [cytosol]
   Genes: 1590_._151_._peg_._845

71. Hypoxanthine ion-coupled transport (rxn05201_c)
   H+ [extracellular] + HYXN [extracellular] <-> H+ [cytosol] + HYXN [cytosol]
   Genes: 1590_._151_._peg_._1631 or 1590_._151_._peg_._2643

72. Crotono-betaine ABC transport (rxn05192_c)
   H2O [cytosol] + ATP [cytosol] + crotonobetaine [extracellular] -> ADP [cytosol] + Phosphate [cytosol] + H+ [cytosol] + crotonobetaine [cytosol]
   Genes: 1590_._151_._peg_._1277 and 1590_._151_._peg_._1277 and 1590_._151_._peg_._1278

73. Dipeptide transport via ABC system (gly-pro-L) (rxn05538_c), EC 3.A.1.5.-
   H2O [cytosol] + ATP [cytosol] + gly-pro-L [extracellular] -> ADP [cytosol] + Phosphate [cytosol] + H+ [cytosol] + gly-pro-L [cytosol]
   Genes: 1590_._151_._peg_._248 or 1590_._151_._peg_._250 or 1590_._151_._peg_._249 or (1590_._151_._peg_._1130 or 1590_._151_._peg_._1131 or 1590_._151_._peg_._117 or 1590_._151_._peg_._1509 or 1590_._151_._peg_._252 or 1590_._151_._peg_._2704 or 1590_._151_._peg_._3096 or 1590_._151_._peg_._98)

74. Gly-Leu ABC transporters (rxn12849_c), EC 3.A.1.5.-
   H2O [cytosol] + ATP [cytosol] + Gly-Leu [extracellular] -> ADP [cytosol] + Phosphate [cytosol] + H+ [cytosol] + Gly-Leu [cytosol]
   Genes: 1590_._151_._peg_._248 or 1590_._151_._peg_._250 or 1590_._151_._peg_._249 or (1590_._151_._peg_._1130 or 1590_._151_._peg_._1131 or 1590_._151_._peg_._117 or 1590_._151_._peg_._1509 or 1590_._151_._peg_._252 or 1590_._151_._peg_._2704 or 1590_._151_._peg_._3096 or 1590_._151_._peg_._98)

75. Biotin ABC transporter (rxn05223_c)
   H2O [cytosol] + ATP [cytosol] + BIOT [extracellular] -> ADP [cytosol] + Phosphate [cytosol] + H+ [cytosol] + BIOT [cytosol]
   Genes: 1590_._151_._peg_._1248

76. ABC-type manganese permease complex (rxn05149_c), EC 3.6.3.35, 3.A.1.15.-, 7.2.2.c
   H2O [cytosol] + ATP [cytosol] + Mn2+ [extracellular] -> ADP [cytosol] + Phosphate [cytosol] + Mn2+ [cytosol] + H+ [cytosol]
   Genes: 1590_._151_._peg_._421 and 1590_._151_._peg_._422 and 1590_._151_._peg_._423

77. O2 transport via diffusion (rxn05468_c)
   O2 [extracellular] <-> O2 [cytosol]

78. Dipeptide transport via ABC system (gly-glu) (rxn05534_c)
   H2O [cytosol] + ATP [cytosol] + gly-glu-L [extracellular] -> ADP [cytosol] + Phosphate [cytosol] + H+ [cytosol] + gly-glu-L [cytosol]
   Genes: 1590_._151_._peg_._248 or 1590_._151_._peg_._250 or 1590_._151_._peg_._249 or (1590_._151_._peg_._1130 or 1590_._151_._peg_._1131 or 1590_._151_._peg_._117 or 1590_._151_._peg_._1509 or 1590_._151_._peg_._252 or 1590_._151_._peg_._2704 or 1590_._151_._peg_._3096 or 1590_._151_._peg_._98)

79. oligopeptide-transporting ATPase (rxn05540_c), EC 3.6.3.23, 3.A.1.5.-
   H2O [cytosol] + ATP [cytosol] + Ala-Gln [extracellular] -> ADP [cytosol] + Phosphate [cytosol] + H+ [cytosol] + Ala-Gln [cytosol]
   Genes: 1590_._151_._peg_._248 or 1590_._151_._peg_._250 or 1590_._151_._peg_._249 or (1590_._151_._peg_._1130 or 1590_._151_._peg_._1131 or 1590_._151_._peg_._117 or 1590_._151_._peg_._1509 or 1590_._151_._peg_._252 or 1590_._151_._peg_._2704 or 1590_._151_._peg_._3096 or 1590_._151_._peg_._98)

80. Uracil permease (rxn05197_c), EC 2.A.40.-.-
   H+ [extracellular] + Uracil [extracellular] <-> H+ [cytosol] + Uracil [cytosol]
   Genes: 1590_._151_._peg_._472 or 1590_._151_._peg_._2451

81. ATP phosphohydrolase (polar-amino-acid-importing) (rxn05155_c), EC 3.6.3.21, 7.4.2.1
   H2O [cytosol] + ATP [cytosol] + L-Glutamine [extracellular] -> ADP [cytosol] + Phosphate [cytosol] + L-Glutamine [cytosol] + H+ [cytosol]
   Genes: 1590_._151_._peg_._2617

82. Dipeptide transport via ABC system (met-ala) (rxn05536_c), EC 3.A.1.5.-
   H2O [cytosol] + ATP [cytosol] + met-L-ala-L [extracellular] -> ADP [cytosol] + Phosphate [cytosol] + H+ [cytosol] + met-L-ala-L [cytosol]
   Genes: 1590_._151_._peg_._248 or 1590_._151_._peg_._250 or 1590_._151_._peg_._249 or (1590_._151_._peg_._1130 or 1590_._151_._peg_._1131 or 1590_._151_._peg_._117 or 1590_._151_._peg_._1509 or 1590_._151_._peg_._252 or 1590_._151_._peg_._2704 or 1590_._151_._peg_._3096 or 1590_._151_._peg_._98)

83. Dipeptide transport via ABC system (gly-asn) (rxn05546_c), EC 3.A.1.5.-
   H2O [cytosol] + ATP [cytosol] + gly-asn-L [extracellular] -> ADP [cytosol] + Phosphate [cytosol] + H+ [cytosol] + gly-asn-L [cytosol]
   Genes: 1590_._151_._peg_._248 or 1590_._151_._peg_._250 or 1590_._151_._peg_._249 or (1590_._151_._peg_._1130 or 1590_._151_._peg_._1131 or 1590_._151_._peg_._117 or 1590_._151_._peg_._1509 or 1590_._151_._peg_._252 or 1590_._151_._peg_._2704 or 1590_._151_._peg_._3096 or 1590_._151_._peg_._98)

84. Potassium uptake (rxn05206_c), EC 1.A.1.-.-
   K+ [extracellular] <-> K+ [cytosol]
   Genes: 1590_._151_._peg_._2356

85. oligopeptide-transporting ATPase (rxn05543_c), EC 3.6.3.23, 3.A.1.5.-
   H2O [cytosol] + ATP [cytosol] + Ala-His [extracellular] -> ADP [cytosol] + Phosphate [cytosol] + H+ [cytosol] + Ala-His [cytosol]
   Genes: 1590_._151_._peg_._248 or 1590_._151_._peg_._250 or 1590_._151_._peg_._249 or (1590_._151_._peg_._1130 or 1590_._151_._peg_._1131 or 1590_._151_._peg_._117 or 1590_._151_._peg_._1509 or 1590_._151_._peg_._252 or 1590_._151_._peg_._2704 or 1590_._151_._peg_._3096 or 1590_._151_._peg_._98)

86. thiamine transport via ABC system (rxn05177_c), EC 7.6.2.p
   H2O [cytosol] + ATP [cytosol] + Thiamin [extracellular] -> ADP [cytosol] + Phosphate [cytosol] + H+ [cytosol] + Thiamin [cytosol]
   Genes: 1590_._151_._peg_._1146 and 1590_._151_._peg_._1147

87. CO2 transporter via diffusion (rxn05467_c)
   CO2 [extracellular] <-> CO2 [cytosol]

88. nonpolar-amino-acid-transporting ATPase (rxn05179_c), EC 3.6.3.22
   H2O [cytosol] + ATP [cytosol] + L-Isoleucine [extracellular] -> ADP [cytosol] + Phosphate [cytosol] + H+ [cytosol] + L-Isoleucine [cytosol]

89. nonpolar-amino-acid-transporting ATPase (rxn05168_c), EC 3.6.3.22
   H2O [cytosol] + ATP [cytosol] + L-Valine [extracellular] -> ADP [cytosol] + Phosphate [cytosol] + H+ [cytosol] + L-Valine [cytosol]

90. Pantothenate sodium symporter (rxn10180_c)
   PAN [extracellular] + Na+ [extracellular] -> PAN [cytosol] + Na+ [cytosol]

91. spermidine transport via ABC system (rxn05175_c), EC 3.6.3.31
   H2O [cytosol] + ATP [cytosol] + Spermidine [extracellular] -> ADP [cytosol] + Phosphate [cytosol] + H+ [cytosol] + Spermidine [cytosol]

92. Menaquinone transport (rxn12664_c)
   Menaquinone 7 [extracellular] -> Menaquinone 7 [cytosol]

93. ATP-dependent permease AUS1 (rxn12860_c)
   Lanosterol [extracellular] -> Lanosterol [cytosol]

94. NMN permease (rxn10181_c)
   Nicotinamide ribonucleotide [extracellular] -> Nicotinamide ribonucleotide [cytosol]

95. Heme transport via ABC system (rxn05148_c)
   H2O [cytosol] + ATP [cytosol] + Heme [extracellular] -> ADP [cytosol] + Phosphate [cytosol] + Heme [cytosol] + H+ [cytosol]

96. folate transport via proton simport (rxn05255_c)
   H+ [extracellular] + Folate [extracellular] -> H+ [cytosol] + Folate [cytosol]

97. chlorideion transport out via diffusion (rxn10473_c)
   Cl- [extracellular] -> Cl- [cytosol]

98. Octadecanoate transport via proton symport (rxn10161_c)
   H+ [extracellular] + ocdca [extracellular] -> H+ [cytosol] + ocdca [cytosol]

99. sulfate transport in via proton symport (rxn05651_c), EC 2.A.53.-.-
   Sulfate [extracellular] + H+ [extracellular] -> Sulfate [cytosol] + H+ [cytosol]

100. calcium transport in/out via proton antiporter (rxn05514_c), EC 2.A.19.-.-
   Ca2+ [extracellular] + H+ [cytosol] -> Ca2+ [cytosol] + H+ [extracellular]

101. Copper transport via ABC system (rxn10481_c)
   H2O [cytosol] + ATP [cytosol] + Cu2+ [extracellular] -> ADP [cytosol] + Phosphate [cytosol] + Cu2+ [cytosol] + H+ [cytosol]
   Genes: 1590_._151_._peg_._2474 or 1590_._151_._peg_._432 or 1590_._151_._peg_._464

102. Copper-transporting ATPase (rxn05528_c), EC 3.6.3.-, 3.6.3.4, 3.A.3.-.-
   H2O [cytosol] + ATP [cytosol] + Cu2+ [cytosol] -> ADP [cytosol] + Phosphate [cytosol] + Cu2+ [extracellular] + H+ [cytosol]
   Genes: 1590_._151_._peg_._2474 or 1590_._151_._peg_._432 or 1590_._151_._peg_._464

103. Mg2+-importing ATPase (rxn10571_c), EC 3.6.3.2, 7.2.2.m
   H2O [cytosol] + ATP [cytosol] + Mg [extracellular] -> ADP [cytosol] + Phosphate [cytosol] + H+ [cytosol] + Mg [cytosol]

104. magnesium transport in/out via permease (no H+) (rxn05616_c), EC 1.A.35.-.-
   Mg [cytosol] <-> Mg [extracellular]
   Genes: 1590_._151_._peg_._506

Genes: 1590_._151_._peg_._399, 1590_._151_._peg_._1252, 1590_._151_._peg_._2433, 1590_._151_._peg_._2776, 1590_._151_._peg_._1254, 1590_._151_._peg_._2434, 1590_._151_._peg_._2777, 1590_._151_._peg_._2474, 1590_._151_._peg_._432, 1590_._151_._peg_._464, 1590_._151_._peg_._2220, 1590_._151_._peg_._2337, 1590_._151_._peg_._443, 1590_._151_._peg_._248, 1590_._151_._peg_._250, 1590_._151_._peg_._249, 1590_._151_._peg_._1130, 1590_._151_._peg_._1131, 1590_._151_._peg_._117, 1590_._151_._peg_._1509, 1590_._151_._peg_._252, 1590_._151_._peg_._2704, 1590_._151_._peg_._3096, 1590_._151_._peg_._98, 1590_._151_._peg_._2597, 1590_._151_._peg_._2874, 1590_._151_._peg_._800, 1590_._151_._peg_._804, 1590_._151_._peg_._242, 1590_._151_._peg_._595, 1590_._151_._peg_._755, 1590_._151_._peg_._754, 1590_._151_._peg_._18, 1590_._151_._peg_._1157, 1590_._151_._peg_._1159, 1590_._151_._peg_._263, 1590_._151_._peg_._1262, 1590_._151_._peg_._2105, 1590_._151_._peg_._2736, 1590_._151_._peg_._2737, 1590_._151_._peg_._2740, 1590_._151_._peg_._2750, 1590_._151_._peg_._2738, 1590_._151_._peg_._2739, 1590_._151_._peg_._398, 1590_._151_._peg_._2005, 1590_._151_._peg_._1461, 1590_._151_._peg_._3020, 1590_._151_._peg_._821, 1590_._151_._peg_._822, 1590_._151_._peg_._1477, 1590_._151_._peg_._1243, 1590_._151_._peg_._3137, 1590_._151_._peg_._2520, 1590_._151_._peg_._1113, 1590_._151_._peg_._1568, 1590_._151_._peg_._1277, 1590_._151_._peg_._1278, 1590_._151_._peg_._1629, 1590_._151_._peg_._472, 1590_._151_._peg_._2286, 1590_._151_._peg_._839, 1590_._151_._peg_._841, 1590_._151_._peg_._1742, 1590_._151_._peg_._417, 1590_._151_._peg_._934, 1590_._151_._peg_._930, 1590_._151_._peg_._931, 1590_._151_._peg_._936, 1590_._151_._peg_._935, 1590_._151_._peg_._2223, 1590_._151_._peg_._1732, 1590_._151_._peg_._1903, 1590_._151_._peg_._25, 1590_._151_._peg_._832, 1590_._151_._peg_._1070, 1590_._151_._peg_._1802, 1590_._151_._peg_._2600, 1590_._151_._peg_._2674, 1590_._151_._peg_._1037, 1590_._151_._peg_._1189, 1590_._151_._peg_._732, 1590_._151_._peg_._506, 1590_._151_._peg_._1177, 1590_._151_._peg_._1179, 1590_._151_._peg_._3211, 1590_._151_._peg_._845, 1590_._151_._peg_._1631, 1590_._151_._peg_._2643, 1590_._151_._peg_._1248, 1590_._151_._peg_._421, 1590_._151_._peg_._422, 1590_._151_._peg_._423, 1590_._151_._peg_._2451, 1590_._151_._peg_._2617, 1590_._151_._peg_._2356, 1590_._151_._peg_._1146, 1590_._151_._peg_._1147, 1590_._151_._peg_._1197, 1590_._151_._peg_._1436, 1590_._151_._peg_._1439, 1590_._151_._peg_._1881, 1590_._151_._peg_._1915, 1590_._151_._peg_._2873, 1590_._151_._peg_._352, 1590_._151_._peg_._788, 1590_._151_._peg_._1694, 1590_._151_._peg_._2875, 1590_._151_._peg_._1695, 1590_._151_._peg_._1882